Cardiolipin Biosynthesis CL(12:0/15:1(11Z)/15:1(11Z)/28:1(9Z)) (PW006949)

Organism: Saccharomyces cerevisiae S288C
Source: YMDB

Reactions of these enzymes among the pathway's metabolites:
1. PA(12:0/15:1(11Z)) + Hydrogen Ion + Cytidine triphosphate => Pyrophosphate + CDP-DG(12:0/15:1(11Z)); enzyme: Phosphatidate cytidylyltransferase (CDS1), Phosphatidate cytidylyltransferase, mitochondrial (TAM41)
2. CDP-DG(12:0/15:1(11Z)) + Glycerol 3-phosphate => PGP(16:0/16:0) + Hydrogen Ion + Cytidine monophosphate; enzyme: CDP-diacylglycerol--glycerol-3-phosphate 3-phosphatidyltransferase (PGS1)
3. PGP(16:0/16:0) + water => phosphate + PG(16:0/16:0); enzyme: Phosphatidylglycerophosphatase GEP4, mitochondrial (GEP4)
4. PG(16:0/16:0) + CDP-DG(15:1(11Z)/28:1(9Z)) => Cytidine monophosphate + Hydrogen Ion + CL(12:0/15:1(11Z)/15:1(11Z)/28:1(9Z)); enzyme: Cardiolipin synthase (CRD1)
5. CL(12:0/15:1(11Z)/15:1(11Z)/28:1(9Z)) => 1-MLCL(0:0/16:0/16:0/16:0); enzyme: Cld1p (N1P9W4)
6. 2-MLCL(16:0/16:0/16:0/0:0) => CL(12:0/15:1(11Z)/15:1(11Z)/28:1(9Z)); enzyme: Taz1p (N1NWI7)

Proteins:
Probable 1-acyl-sn-glycerol-3-phosphate acyltransferase (SLC1, YDL052C, P33333); Glycerol-3-phosphate O-acyltransferase 1 (GPT1, YBL011W, P32784); Glycerol-3-phosphate O-acyltransferase 2 (GPT2, YKR067W, P36148); Lysophospholipid acyltransferase (ALE1, YOR175C, Q08548); CDP-diacylglycerol--glycerol-3-phosphate 3-phosphatidyltransferase (PGS1, YCL004W, P25578); Phosphatidate cytidylyltransferase (CDS1, YBR029C, P38221); Cardiolipin synthase (CRD1, YDL142C, Q07560); Lipase 5 (TGL5, YOR081C, Q12043); Lipase 4 (TGL4, YKR089C, P36165); Phosphatidylglycerophosphatase GEP4, mitochondrial (GEP4, YHR100C, P38812); Taz1p (N1NWI7); Cld1p (N1P9W4); Mitochondrial distribution and morphology protein 35 (MDM35, YKL053C-A, O60200); Mitochondrial distribution and morphology protein 10 (MDM10, YAL010C, P18409); Maintenance of mitochondrial morphology protein 1 (MMM1, YLL006W, P41800); Mitochondrial distribution and morphology protein 34 (MDM34, YGL219C, P53083); Phosphatidate cytidylyltransferase, mitochondrial (TAM41, YGR046W, P53230); Protein UPS1, mitochondrial (UPS1, YLR193C, Q05776); Lysophosphatidic acid:oleoyl-CoA acyltransferase 1 (LOA1, YPR139C, Q06508); Mitochondrial distribution and morphology protein 12 (MDM12, YOL009C, Q92328)

Metabolites:
Coenzyme A; Glycerol 3-phosphate; Pyrophosphate; LPA(16:0/0:0); Cytidine triphosphate; Palmityl-CoA; Dihydroxyacetone phosphate; Cytidine monophosphate; NADPH; NADP; hexadec-2-enoyl-CoA; palmitoyl-CoA; hydron; water; phosphate; PA(16:0/16:1(9Z)); CL(12:0/15:1(11Z)/15:1(11Z)/28:1(9Z)); 1-MLCL(0:0/16:0/16:0/16:0); 2-MLCL(16:0/16:0/16:0/0:0); CDP-DG(12:0/15:1(11Z)); CDP-DG(15:1(11Z)/28:1(9Z)); PA(12:0/15:1(11Z)); PGP(16:0/16:0); PG(16:0/16:0); Glycerone phosphate